One subsystem of KBase model GCF_000590555.1, a genome-scale metabolic model of Corynebacterium argentoratense DSM 44202: 5 reactions and 4 genes.
The model file names no subsystems; reactions are grouped by the subsystem or pathway that their identifiers have in BiGG, VMH, KEGG or MetaCyc, so a group may be only a fragment of its pathway.

1. Cadmium-translocating P-type ATPase, EC 3.6.3.3, 3.6.3.46, 3.A.3.-.-
   H2O [cytosol] + ATP [cytosol] + Cd2+ [cytosol] → ADP [cytosol] + Phosphate [cytosol] + H+ [cytosol] + Cd2+ [extracellular space]
   Genes: CARG_RS03480 and CARG_RS02155 and CARG_RS09230

2. zinc transport via ABC system, EC 3.A.1.15.-, 7.2.2.s
   H2O [cytosol] + ATP [cytosol] + Zn2+ [extracellular space] → ADP [cytosol] + Phosphate [cytosol] + Zn2+ [cytosol] + H+ [cytosol]
   Genes: CARG_RS07755

3. ATP phosphohydrolase (ferric-ion-transporting), EC 3.6.3.30, 7.2.2.e
   H2O [cytosol] + ATP [cytosol] + fe3 [extracellular space] → ADP [cytosol] + Phosphate [cytosol] + H+ [cytosol] + fe3 [cytosol]

4. Mercury (Hg+2) ABC transporter
   H2O [cytosol] + ATP [cytosol] + Hg2+ [cytosol] → ADP [cytosol] + Phosphate [cytosol] + H+ [cytosol] + Hg2+ [extracellular space]
   Genes: CARG_RS03480 and CARG_RS02155 and CARG_RS09230

5. Hydrogen sulfide oxidation
   Sulfate + H+ → 2 O2 + H2S  (cytosol)

Genes: CARG_RS03480, CARG_RS02155, CARG_RS09230, CARG_RS07755

Subsystem: Inorganic Ion Transport and Metabolism